# Carbon metabolism - Humibacter ginsenosidimutans
KEGG pathway huw01200
Organism: Humibacter ginsenosidimutans (Prokaryotes > Bacteria > Actinomycetota > Humibacter)
Derived from the reference map by orthology, which does not show that the pathway is active here.
Only part of this genome's gene assignments is listed here.
Class: Pathway map

Carbon metabolism is the most basic aspect of life. This map presents an overall view of central carbon metabolism, where the number of carbons is shown for each compound denoted by a circle, excluding a cofactor (CoA, CoM, THF, or THMPT) that is replaced by an asterisk. The map contains carbon utilization pathways of glycolysis (map00010), pentose phosphate pathway (map00030), and citrate cycle (map00020), and six known carbon fixation pathways (map00710 and map00720) as well as some pathways of methane metabolism (map00680). The six carbon fixation pathways are: (1) reductive pentose phosphate cycle (Calvin cycle) in plants and cyanobacteria that perform oxygenic photosynthesis, (2) reductive citrate cycle in photosynthetic green sulfur bacteria and some chemolithoautotrophs, (3) 3-hydroxypropionate bi-cycle in photosynthetic green nonsulfur bacteria, two variants of 4-hydroxybutyrate pathways in Crenarchaeota called (4) hydroxypropionate-hydroxybutyrate cycle and (5) dicarboxylate-hydroxybutyrate cycle, and (6) reductive acetyl-CoA pathway in methanogenic bacteria.

## Pentose phosphate pathway (Pentose phosphate cycle) (module M00004, complete in this genome)
1. beta-D-Glucose 6-phosphate => D-Glucono-1,5-lactone 6-phosphate. beta-D-Glucose 6-phosphate + NADP+ <=> D-Glucono-1,5-lactone 6-phosphate + NADPH + H+ (R02736, EC 1.1.1.363, 1.1.1.49). Catalysed by glucose-6-phosphate 1-dehydrogenase: FPZ11_02260, FPZ11_05130. Alternatively: beta-D-Glucose 6-phosphate + NAD+ <=> D-Glucono-1,5-lactone 6-phosphate + NADH + H+ (R10907, EC 1.1.1.363). Catalysed by glucose-6-phosphate 1-dehydrogenase: FPZ11_02260, FPZ11_05130.
2. D-Glucono-1,5-lactone 6-phosphate => 6-Phospho-D-gluconate. D-Glucono-1,5-lactone 6-phosphate + H2O <=> 6-Phospho-D-gluconate (R02035, EC 3.1.1.31). Catalysed by 6-phosphogluconolactonase: pgl (FPZ11_02270).
3. 6-Phospho-D-gluconate => D-Ribulose 5-phosphate. 6-Phospho-D-gluconate + NADP+ <=> D-Ribulose 5-phosphate + CO2 + NADPH + H+ (R01528, EC 1.1.1.44). Catalysed by 6-phosphogluconate dehydrogenase: gndA (FPZ11_06620), gnd (FPZ11_12905). Alternatively: 6-Phospho-D-gluconate + NAD+ <=> D-Ribulose 5-phosphate + CO2 + NADH + H+ (R10221, EC 1.1.1.343). Catalysed by 6-phosphogluconate dehydrogenase: gndA, gnd.
4. D-Ribulose 5-phosphate <=> D-Xylulose 5-phosphate (R01529, EC 5.1.3.1). Catalysed by ribulose-phosphate 3-epimerase: rpe (FPZ11_02580).
5. From the product of step 3: D-Ribulose 5-phosphate <=> D-Ribose 5-phosphate. D-Ribose 5-phosphate <=> D-Ribulose 5-phosphate (R01056, EC 5.3.1.6). Catalysed by ribose 5-phosphate isomerase B: FPZ11_03840.
6. D-Ribose 5-phosphate + D-Xylulose 5-phosphate <=> Sedoheptulose 7-phosphate + D-Glyceraldehyde 3-phosphate. Sedoheptulose 7-phosphate + D-Glyceraldehyde 3-phosphate <=> D-Ribose 5-phosphate + D-Xylulose 5-phosphate (R01641, EC 2.2.1.1). Catalysed by transketolase: FPZ11_02245.
7. Sedoheptulose 7-phosphate + D-Glyceraldehyde 3-phosphate <=> D-Erythrose 4-phosphate + D-Fructose 6-phosphate (R08575, EC 2.2.1.2). Catalysed by transaldolase: tal (FPZ11_02250).
8. D-Erythrose 4-phosphate + D-Xylulose 5-phosphate <=> D-Fructose 6-phosphate + D-Glyceraldehyde 3-phosphate. D-Fructose 6-phosphate + D-Glyceraldehyde 3-phosphate <=> D-Erythrose 4-phosphate + D-Xylulose 5-phosphate (R01067, EC 2.2.1.1). Catalysed by transketolase: FPZ11_02245.
9. D-Fructose 6-phosphate <=> alpha-D-Glucose 6-phosphate. alpha-D-Glucose 6-phosphate <=> D-Fructose 6-phosphate (R13199, EC 5.3.1.9). Catalysed by glucose-6-phosphate isomerase: FPZ11_10010.
10. alpha-D-Glucose 6-phosphate <=> beta-D-Glucose 6-phosphate (R02739, EC 5.3.1.9). Catalysed by glucose-6-phosphate isomerase: FPZ11_10010.

## Glycolysis (Embden-Meyerhof pathway), glucose => pyruvate (module M00001, complete in this genome)
1. alpha-D-Glucose => alpha-D-Glucose 6-phosphate. ATP + alpha-D-Glucose <=> ADP + alpha-D-Glucose 6-phosphate (R01786, EC 2.7.1.2). Catalysed by glucokinase: FPZ11_00275, FPZ11_13530; glucokinase: FPZ11_01615, FPZ11_08650, FPZ11_08700, FPZ11_10255. Alternatively: Polyphosphate + alpha-D-Glucose <=> Polyphosphate + alpha-D-Glucose 6-phosphate (R02189, EC 2.7.1.63). Catalysed by polyphosphate glucokinase: FPZ11_03080.
2. alpha-D-Glucose 6-phosphate <=> D-Fructose 6-phosphate. Reaction R13199 (FPZ11_10010), as in step 9 of module M00004.
3. D-Fructose 6-phosphate => D-Fructose 1,6-bisphosphate. ATP + D-Fructose 6-phosphate <=> ADP + D-Fructose 1,6-bisphosphate (R00756, EC 2.7.1.11). Catalysed by ATP-dependent phosphofructokinase / diphosphate-dependent phosphofructokinase: FPZ11_00360.
4. D-Fructose 1,6-bisphosphate <=> Glycerone phosphate + D-Glyceraldehyde 3-phosphate (R01068, EC 4.1.2.13). Catalysed by fructose-bisphosphate aldolase, class II: fbaA (FPZ11_06180), FPZ11_08655.
5. Glycerone phosphate <=> D-Glyceraldehyde 3-phosphate. D-Glyceraldehyde 3-phosphate <=> Glycerone phosphate (R01015, EC 5.3.1.1). Catalysed by triosephosphate isomerase (TIM): FPZ11_02295.
6. D-Glyceraldehyde 3-phosphate <=> 3-Phospho-D-glyceroyl phosphate. D-Glyceraldehyde 3-phosphate + Orthophosphate + NAD+ <=> 3-Phospho-D-glyceroyl phosphate + NADH + H+ (R01061, EC 1.2.1.12). Catalysed by glyceraldehyde 3-phosphate dehydrogenase (phosphorylating): gap (FPZ11_02305).
7. 3-Phospho-D-glyceroyl phosphate <=> 3-Phospho-D-glycerate. ATP + 3-Phospho-D-glycerate <=> ADP + 3-Phospho-D-glyceroyl phosphate (R01512, EC 2.7.2.3). Catalysed by phosphoglycerate kinase: FPZ11_02300.
8. 3-Phospho-D-glycerate <=> 2-Phospho-D-glycerate. 2-Phospho-D-glycerate <=> 3-Phospho-D-glycerate (R01518, EC 5.4.2.11). Catalysed by 2,3-bisphosphoglycerate-dependent phosphoglycerate mutase: FPZ11_08460.
9. 2-Phospho-D-glycerate <=> Phosphoenolpyruvate. 2-Phospho-D-glycerate <=> Phosphoenolpyruvate + H2O (R00658, EC 4.2.1.11). Catalysed by enolase 1/2/3: FPZ11_05745, FPZ11_06370, FPZ11_15200.
10. Phosphoenolpyruvate => Pyruvate. ATP + Pyruvate <=> ADP + Phosphoenolpyruvate (R00200, EC 2.7.1.40). Catalysed by pyruvate kinase: pyk (FPZ11_02510).

## Citrate cycle, second carbon oxidation, 2-oxoglutarate => oxaloacetate (module M00011, complete in this genome)
1. 2-Oxoglutarate + Enzyme N6-(lipoyl)lysine => [Dihydrolipoyllysine-residue succinyltransferase] S-succinyldihydrolipoyllysine. 2-Oxoglutarate + Thiamin diphosphate <=> 3-Carboxy-1-hydroxypropyl-ThPP + CO2 (R00621, EC 1.2.4.2). Catalysed by multifunctional 2-oxoglutarate metabolism enzyme: FPZ11_18570. Then: 3-Carboxy-1-hydroxypropyl-ThPP + Enzyme N6-(lipoyl)lysine <=> [Dihydrolipoyllysine-residue succinyltransferase] S-succinyldihydrolipoyllysine + Thiamin diphosphate (R03316, EC 1.2.4.2). Catalysed by multifunctional 2-oxoglutarate metabolism enzyme: FPZ11_18570. Alternatively: 2-Oxoglutarate + Enzyme N6-(lipoyl)lysine <=> [Dihydrolipoyllysine-residue succinyltransferase] S-succinyldihydrolipoyllysine + CO2 (R01700, EC 1.2.4.2). Catalysed by multifunctional 2-oxoglutarate metabolism enzyme: FPZ11_18570.
2. [Dihydrolipoyllysine-residue succinyltransferase] S-succinyldihydrolipoyllysine => Succinyl-CoA + Enzyme N6-(dihydrolipoyl)lysine. Succinyl-CoA + Enzyme N6-(dihydrolipoyl)lysine <=> CoA + [Dihydrolipoyllysine-residue succinyltransferase] S-succinyldihydrolipoyllysine (R02570, EC 2.3.1.61). Catalysed by multifunctional 2-oxoglutarate metabolism enzyme: FPZ11_18570.
3. Enzyme N6-(dihydrolipoyl)lysine => Enzyme N6-(lipoyl)lysine. Enzyme N6-(dihydrolipoyl)lysine + NAD+ <=> Enzyme N6-(lipoyl)lysine + NADH + H+ (R07618, EC 1.8.1.4). Catalysed by dihydrolipoyl dehydrogenase: lpdA (FPZ11_03015), lpdA (FPZ11_06570).
4. Succinyl-CoA <=> Succinate. ATP + Succinate + CoA <=> ADP + Orthophosphate + Succinyl-CoA (R00405, EC 6.2.1.5). Catalysed by succinyl-CoA synthetase alpha subunit: sucD (FPZ11_09000); succinyl-CoA synthetase beta subunit: sucC (FPZ11_09005).
5. Succinate <=> Fumarate. Quinone + Succinate <=> Hydroquinone + Fumarate (R02164, EC 1.3.5.1). Catalysed by succinate dehydrogenase flavoprotein subunit: FPZ11_17960; succinate dehydrogenase iron-sulfur subunit: FPZ11_17955; succinate dehydrogenase cytochrome b subunit: sdhC (FPZ11_17970).
6. Fumarate <=> (S)-Malate. (S)-Malate <=> Fumarate + H2O (R01082, EC 4.2.1.2). Catalysed by fumarate hydratase, class II: FPZ11_06220.
7. (S)-Malate => Oxaloacetate. (S)-Malate + NAD+ <=> Oxaloacetate + NADH + H+ (R00342, EC 1.1.1.37). Catalysed by malate dehydrogenase: FPZ11_10670. Alternatively: (S)-Malate + Quinone <=> Oxaloacetate + Hydroquinone (R00361, EC 1.1.5.4). Catalysed by malate dehydrogenase (quinone): FPZ11_17630.

## Cysteine biosynthesis, serine => cysteine (module M00021, complete in this genome)
1. L-Serine => O-Acetyl-L-serine. L-Serine + Acetyl-CoA <=> O-Acetyl-L-serine + CoA (R00586, EC 2.3.1.30). Catalysed by serine O-acetyltransferase: cysE (FPZ11_18905).
2. O-Acetyl-L-serine + Hydrogen sulfide => L-Cysteine. O-Acetyl-L-serine + Hydrogen sulfide <=> L-Cysteine + Acetate (R00897, EC 2.5.1.47). Catalysed by cysteine synthase: cysK (FPZ11_18910).

## Phosphate acetyltransferase-acetate kinase pathway, acetyl-CoA => acetate (module M00579, complete in this genome)
1. Acetyl-CoA <=> Acetyl phosphate. Acetyl-CoA + Orthophosphate <=> CoA + Acetyl phosphate (R00230, EC 2.3.1.8). Catalysed by phosphate acetyltransferase: FPZ11_17250.
2. Acetyl phosphate <=> Acetate. ATP + Acetate <=> ADP + Acetyl phosphate (R00315, EC 2.7.2.1). Catalysed by acetate kinase: FPZ11_17255.

## Reductive pentose phosphate cycle (Calvin cycle) (module M00165, partly present)
1. CO2 + D-Ribulose 1,5-bisphosphate => 3-Phospho-D-glycerate. Reaction R00024.
2. 3-Phospho-D-glycerate <=> 3-Phospho-D-glyceroyl phosphate. Reaction R01512 (FPZ11_02300), as in step 7 of module M00001.
3. 3-Phospho-D-glyceroyl phosphate <=> D-Glyceraldehyde 3-phosphate. Reaction R01061 (gap), as in step 6 of module M00001.
4. D-Glyceraldehyde 3-phosphate <=> Glycerone phosphate. Reaction R01015 (FPZ11_02295), as in step 5 of module M00001.
5. D-Glyceraldehyde 3-phosphate + Glycerone phosphate <=> D-Fructose 1,6-bisphosphate. Reaction R01068 (fbaA, FPZ11_08655), as in step 4 of module M00001.
6. D-Fructose 1,6-bisphosphate => D-Fructose 6-phosphate. D-Fructose 1,6-bisphosphate + H2O <=> D-Fructose 6-phosphate + Orthophosphate (R00762, EC 3.1.3.11). Catalysed by fructose-1,6-bisphosphatase II: glpX (FPZ11_06175).
7. D-Fructose 6-phosphate + D-Glyceraldehyde 3-phosphate <=> D-Erythrose 4-phosphate + D-Xylulose 5-phosphate. Reaction R01067 (FPZ11_02245), as in step 8 of module M00004.
8. D-Erythrose 4-phosphate + Glycerone phosphate => Sedoheptulose 1,7-bisphosphate. Sedoheptulose 1,7-bisphosphate <=> Glycerone phosphate + D-Erythrose 4-phosphate (R01829, EC 4.1.2.13). Catalysed by fructose-bisphosphate aldolase, class II: fbaA, FPZ11_08655.
9. From the product of step 7: D-Erythrose 4-phosphate + D-Fructose 6-phosphate <=> Sedoheptulose 7-phosphate + D-Glyceraldehyde 3-phosphate. Reaction R08575 (tal), as in step 7 of module M00004.
10. From the product of step 8: Sedoheptulose 1,7-bisphosphate => Sedoheptulose 7-phosphate. Reaction R01845.
11. Sedoheptulose 7-phosphate + D-Glyceraldehyde 3-phosphate <=> D-Ribose 5-phosphate + D-Xylulose 5-phosphate. Reaction R01641 (FPZ11_02245), as in step 6 of module M00004.
12. D-Ribose 5-phosphate <=> D-Ribulose 5-phosphate. Reaction R01056 (FPZ11_03840), as in step 5 of module M00004.
13. From the product of step 11: D-Xylulose 5-phosphate <=> D-Ribulose 5-phosphate. Reaction R01529 (rpe), as in step 4 of module M00004.
14. D-Ribulose 5-phosphate => D-Ribulose 1,5-bisphosphate. Reaction R01523.

## Citrate cycle (TCA cycle, Krebs cycle) (module M00009, partly present)
1. Acetyl-CoA + Oxaloacetate <=> Citrate. Citrate + CoA <=> Acetyl-CoA + H2O + Oxaloacetate (R00351, EC 2.3.3.1, 2.3.3.5). Catalysed by citrate synthase: FPZ11_06000, FPZ11_11245, FPZ11_11250; 2-methylcitrate synthase: FPZ11_13745.
2. Citrate => Isocitrate. Reaction R01325 then R01900 or R01324.
3. Isocitrate => 2-Oxoglutarate. Isocitrate + NADP+ <=> Oxalosuccinate + NADPH + H+ (R01899, EC 1.1.1.42). Catalysed by isocitrate dehydrogenase: FPZ11_08865. Then: Oxalosuccinate <=> 2-Oxoglutarate + CO2 (R00268, EC 1.1.1.42). Catalysed by isocitrate dehydrogenase: FPZ11_08865. Alternatively: Isocitrate + NADP+ <=> 2-Oxoglutarate + CO2 + NADPH + H+ (R00267, EC 1.1.1.42). Catalysed by isocitrate dehydrogenase: FPZ11_08865.
4. 2-Oxoglutarate + Enzyme N6-(lipoyl)lysine => [Dihydrolipoyllysine-residue succinyltransferase] S-succinyldihydrolipoyllysine. Reaction R00621 (FPZ11_18570), as in step 1 of module M00011. Then: Reaction R03316 (FPZ11_18570), as in step 1 of module M00011. Alternatively: Reaction R01700 (FPZ11_18570), as in step 1 of module M00011.
5. [Dihydrolipoyllysine-residue succinyltransferase] S-succinyldihydrolipoyllysine => Succinyl-CoA + Enzyme N6-(dihydrolipoyl)lysine. Reaction R02570 (FPZ11_18570), as in step 2 of module M00011.
6. Enzyme N6-(dihydrolipoyl)lysine => Enzyme N6-(lipoyl)lysine. Reaction R07618 (lpdA), as in step 3 of module M00011.
7. Succinyl-CoA <=> Succinate. Reaction R00405 (sucD, sucC), as in step 4 of module M00011.
8. Succinate <=> Fumarate. Reaction R02164 (FPZ11_17960, FPZ11_17955, sdhC), as in step 5 of module M00011.
9. Fumarate <=> (S)-Malate. Reaction R01082 (FPZ11_06220), as in step 6 of module M00011.
10. (S)-Malate => Oxaloacetate. Reaction R00342 (FPZ11_10670), as in step 7 of module M00011. Alternatively: Reaction R00361 (FPZ11_17630), as in step 7 of module M00011.

## Glyoxylate cycle (module M00012, partly present)
1. Acetyl-CoA + Oxaloacetate <=> Citrate. Reaction R00351 (FPZ11_06000, FPZ11_11245, FPZ11_11250, FPZ11_13745), as in step 1 of module M00009.
2. Citrate => cis-Aconitate. Reaction R01325.
3. cis-Aconitate => Isocitrate. Reaction R01900.
4. Isocitrate => Glyoxylate. Isocitrate <=> Succinate + Glyoxylate (R00479, EC 4.1.3.1). Catalysed by isocitrate/methylisocitrate lyase: aceA (FPZ11_16580).
5. Acetyl-CoA + Glyoxylate <=> (S)-Malate. (S)-Malate + CoA <=> Acetyl-CoA + H2O + Glyoxylate (R00472, EC 2.3.3.9). Catalysed by malate synthase: aceB (FPZ11_16585).
6. (S)-Malate <=> Oxaloacetate. Reaction R00342 (FPZ11_10670), as in step 7 of module M00011.

## Semi-phosphorylative Entner-Doudoroff pathway, gluconate => glycerate-3P (module M00308, partly present)
1. D-Gluconic acid => 2-Dehydro-3-deoxy-D-gluconate. Reaction R01538.
2. 2-Dehydro-3-deoxy-D-gluconate => 2-Dehydro-3-deoxy-6-phospho-D-gluconate. ATP + 2-Dehydro-3-deoxy-D-gluconate <=> ADP + 2-Dehydro-3-deoxy-6-phospho-D-gluconate (R01541, EC 2.7.1.45). Catalysed by 2-dehydro-3-deoxygluconokinase: FPZ11_07735.
3. 2-Dehydro-3-deoxy-6-phospho-D-gluconate <=> D-Glyceraldehyde 3-phosphate + Pyruvate (R05605, EC 4.1.2.14). Catalysed by 2-dehydro-3-deoxyphosphogluconate aldolase / (4S)-4-hydroxy-2-oxoglutarate aldolase: FPZ11_07740, FPZ11_08785.
4. D-Glyceraldehyde 3-phosphate <=> 3-Phospho-D-glyceroyl phosphate. Reaction R01061 (gap), as in step 6 of module M00001.
5. 3-Phospho-D-glyceroyl phosphate <=> 3-Phospho-D-glycerate. Reaction R01512 (FPZ11_02300), as in step 7 of module M00001.

## Glycine cleavage system (module M00621, partly present)
1. Glycine + Lipoylprotein <=> [Protein]-S8-aminomethyldihydrolipoyllysine + CO2 (R03425, EC 1.4.4.2). Catalysed by glycine cleavage system P protein (glycine dehydrogenase): gcvP (FPZ11_06070).
2. [Protein]-S8-aminomethyldihydrolipoyllysine + Tetrahydrofolate => Dihydrolipoylprotein + 5,10-Methylenetetrahydrofolate + Ammonia. Reaction R04125.
3. Dihydrolipoylprotein => Lipoylprotein. Dihydrolipoylprotein + NAD+ <=> Lipoylprotein + NADH + H+ (R03815, EC 1.8.1.4). Catalysed by dihydrolipoyl dehydrogenase: lpdA.
4. From the substrate of step 2: Glycine + Tetrahydrofolate => Ammonia + 5,10-Methylenetetrahydrofolate. Glycine + Tetrahydrofolate + NAD+ <=> 5,10-Methylenetetrahydrofolate + Ammonia + CO2 + NADH + H+ (R01221, EC 1.4.1.27). Catalysed by glycine cleavage system P protein (glycine dehydrogenase): gcvP; dihydrolipoyl dehydrogenase: lpdA; glycine cleavage system H protein: gcvH (FPZ11_06075).

## Serine biosynthesis, glycerate-3P => serine (module M00020, partly present)
1. 3-Phospho-D-glycerate => 3-Phosphonooxypyruvate. 3-Phospho-D-glycerate + NAD+ <=> 3-Phosphonooxypyruvate + NADH + H+ (R01513, EC 1.1.1.95). Catalysed by D-3-phosphoglycerate dehydrogenase / 2-oxoglutarate reductase: FPZ11_05060.
2. 3-Phosphonooxypyruvate => O-Phospho-L-serine. Reaction R04173.
3. O-Phospho-L-serine => L-Serine. O-Phospho-L-serine + H2O <=> L-Serine + Orthophosphate (R00582, EC 3.1.3.3). Catalysed by phosphoserine phosphatase: serB (FPZ11_02135).

## Further reactions
  Acetyl-CoA => Malonyl-CoA. ATP + Acetyl-CoA + HCO3- <=> ADP + Orthophosphate + Malonyl-CoA (R00742, EC 6.4.1.2). Catalysed by acetyl-CoA/propionyl-CoA/long-chain acyl-CoA carboxylase, biotin carboxylase, biotin carboxyl carrier protein: FPZ11_18070.
  Propanoyl-CoA => (S)-Methylmalonyl-CoA. ATP + Propanoyl-CoA + HCO3- <=> ADP + Orthophosphate + (S)-Methylmalonyl-CoA (R01859, EC 6.4.1.3). Catalysed by acetyl-CoA/propionyl-CoA/long-chain acyl-CoA carboxylase, biotin carboxylase, biotin carboxyl carrier protein: FPZ11_18070; propionyl-CoA/long-chain acyl-CoA carboxylase carboxyl transferase subunit: FPZ11_18110.
  Crotonoyl-CoA <=> (S)-3-Hydroxybutanoyl-CoA. (S)-3-Hydroxybutanoyl-CoA <=> Crotonoyl-CoA + H2O (R03026, EC 4.2.1.150). Catalysed by short-chain-enoyl-CoA hydratase: FPZ11_09270.
  Acetoacetyl-CoA <=> Acetyl-CoA. 2 Acetyl-CoA <=> CoA + Acetoacetyl-CoA (R00238, EC 2.3.1.9). Catalysed by acetyl-CoA C-acetyltransferase: FPZ11_14960, FPZ11_15820.
  Phosphoenolpyruvate => Oxaloacetate. Orthophosphate + Oxaloacetate <=> H2O + Phosphoenolpyruvate + CO2 (R00345, EC 4.1.1.31). Catalysed by phosphoenolpyruvate carboxylase: FPZ11_07160.
  Pyruvate => Oxaloacetate. ATP + Pyruvate + HCO3- <=> ADP + Orthophosphate + Oxaloacetate (R00344, EC 6.4.1.1). Catalysed by pyruvate carboxylase: FPZ11_01595.
  Glycine => L-Serine. 5,10-Methylenetetrahydrofolate + Glycine + H2O <=> Tetrahydrofolate + L-Serine (R00945, EC 2.1.2.1). Catalysed by glycine hydroxymethyltransferase: FPZ11_08640.
  Acetate => Acetyl-CoA. ATP + Acetate + CoA <=> AMP + Diphosphate + Acetyl-CoA (R00235, EC 6.2.1.1). Catalysed by acetyl-CoA synthetase: acs (FPZ11_17760).
  10-Formyltetrahydrofolate => 5,10-Methenyltetrahydrofolate. 5,10-Methenyltetrahydrofolate + H2O <=> 10-Formyltetrahydrofolate + H+ (R01655, EC 3.5.4.9). Catalysed by methylenetetrahydrofolate dehydrogenase (NADP+) / methenyltetrahydrofolate cyclohydrolase: FPZ11_08635.
  5,10-Methenyltetrahydrofolate => 5,10-Methylenetetrahydrofolate. 5,10-Methylenetetrahydrofolate + NADP+ <=> 5,10-Methenyltetrahydrofolate + NADPH (R01220, EC 1.5.1.5). Catalysed by methylenetetrahydrofolate dehydrogenase (NADP+) / methenyltetrahydrofolate cyclohydrolase: FPZ11_08635.
  5,10-Methylenetetrahydrofolate => 5-Methyltetrahydrofolate. 5-Methyltetrahydrofolate + NAD+ <=> 5,10-Methylenetetrahydrofolate + NADH + H+ (R07168, EC 1.5.1.54). Catalysed by methylenetetrahydrofolate reductase (NADH): FPZ11_00715.
  Propanoyl-CoA => Propenoyl-CoA. Propanoyl-CoA + Oxygen <=> Propenoyl-CoA + Hydrogen peroxide (R12356, EC 1.3.3.6). Catalysed by acyl-CoA oxidase: FPZ11_10725.
  3-Oxopropanoate => Acetyl-CoA. 3-Oxopropanoate + CoA + NAD+ <=> Acetyl-CoA + CO2 + NADH + H+ (R00705, EC 1.2.1.18, 1.2.1.27). Catalysed by malonate-semialdehyde dehydrogenase (acetylating) / methylmalonate-semialdehyde dehydrogenase: FPZ11_15640.
  3-Oxopropanoate => Acetyl-CoA. 3-Oxopropanoate + CoA + NADP+ <=> Acetyl-CoA + CO2 + NADPH + H+ (R00706, EC 1.2.1.18). Catalysed by malonate-semialdehyde dehydrogenase (acetylating) / methylmalonate-semialdehyde dehydrogenase: FPZ11_15640.
  D-Ribose 5-phosphate <=> 5-Phospho-alpha-D-ribose 1-diphosphate. ATP + D-Ribose 5-phosphate <=> AMP + 5-Phospho-alpha-D-ribose 1-diphosphate (R01049, EC 2.7.6.1). Catalysed by ribose-phosphate pyrophosphokinase: FPZ11_06640.
  2-Methylcitrate => (Z)-But-2-ene-1,2,3-tricarboxylate. 2-Methylcitrate <=> (Z)-But-2-ene-1,2,3-tricarboxylate + H2O (R04424, EC 4.2.1.79). Catalysed by 2-methylcitrate dehydratase: FPZ11_13740.
  Pyruvate => Acetyl-CoA. Pyruvate + CoA + NAD+ <=> Acetyl-CoA + CO2 + NADH + H+ (R00209, EC 1.2.1.104). Catalysed by pyruvate dehydrogenase E1 component subunit alpha: pdhA (FPZ11_17170); pyruvate dehydrogenase E1 component subunit beta: FPZ11_17165; pyruvate dehydrogenase E1 component: aceE (FPZ11_03135); dihydrolipoyl dehydrogenase: lpdA; pyruvate dehydrogenase E2 component (dihydrolipoyllysine-residue acetyltransferase): sucB (FPZ11_03020), FPZ11_17160.
  Butanoyl-CoA => Crotonoyl-CoA. Butanoyl-CoA + FAD <=> FADH2 + Crotonoyl-CoA (R01175, EC 1.3.3.6). Catalysed by acyl-CoA oxidase: FPZ11_10725.
  (S)-3-Hydroxybutanoyl-CoA <=> Acetoacetyl-CoA. (S)-3-Hydroxybutanoyl-CoA + NADP+ <=> Acetoacetyl-CoA + NADPH + H+ (R01976, EC 1.1.1.157). Catalysed by 3-hydroxybutyryl-CoA dehydrogenase: FPZ11_09265.
  2-Oxoglutarate => Succinyl-CoA. 2-Oxoglutarate + CoA + NAD+ <=> Succinyl-CoA + CO2 + NADH + H+ (R08549, EC 1.2.1.105). Catalysed by dihydrolipoyl dehydrogenase: lpdA; multifunctional 2-oxoglutarate metabolism enzyme: FPZ11_18570.
  alpha-D-Glucose 6-phosphate <=> beta-D-Fructose 6-phosphate (R02740, EC 5.3.1.9). Catalysed by glucose-6-phosphate isomerase: FPZ11_10010.
  L-Serine => Ammonia + Pyruvate. L-Serine <=> Pyruvate + Ammonia (R00220, EC 4.3.1.17, 4.3.1.19). Catalysed by L-serine dehydratase: FPZ11_11525; threonine dehydratase: FPZ11_06285.
  D-Gluconic acid => 6-Phospho-D-gluconate. ATP + D-Gluconic acid <=> ADP + 6-Phospho-D-gluconate (R01737, EC 2.7.1.12). Catalysed by gluconokinase: FPZ11_06605.
  D-Glucono-1,5-lactone => D-Gluconic acid. D-Glucono-1,5-lactone + H2O <=> D-Gluconic acid (R01519, EC 3.1.1.17). Catalysed by gluconolactonase: FPZ11_15330.

## Other genes on the map
  prpB (FPZ11_05690): methylisocitrate lyase [K03417; EC 4.1.3.30]

## Modules complete in this genome
  Cysteine biosynthesis, serine => cysteine (M00021)
  Citrate cycle, second carbon oxidation, 2-oxoglutarate => oxaloacetate (M00011)
  Glycolysis, core module involving three-carbon compounds (M00002)
  Pentose phosphate pathway (Pentose phosphate cycle) (M00004)
  PRPP biosynthesis, ribose-5P => PRPP (M00005)
  Pentose phosphate pathway, oxidative phase, glucose-6P => ribulose-5P (M00006)
  Glycolysis (Embden-Meyerhof pathway), glucose => pyruvate (M00001)
  Pentose phosphate pathway, non-oxidative phase, fructose-6P => ribose-5P (M00007)
  Phosphate acetyltransferase-acetate kinase pathway, acetyl-CoA => acetate (M00579)
  CAM (Crassulacean acid metabolism), dark (M00168)
  Pyruvate oxidation, pyruvate => acetyl-CoA (M00307)
